pyruvate fermentation to ethanol I in an organism or community that the file does not name
Subsystem of TRUNC_070 (petemeng/metagenomics-best-practices), a genome-scale metabolic model of an organism or community that the file does not name. It holds 18 reactions and 2 genes.

1. Ethanol:NAD+ oxidoreductase (rxn00543_c0), EC 1.1.1.1
   NAD + Ethanol <=> H+ + NADH + Acetaldehyde  (cytosol)
   Genes: TRUNC_070__k141_11329_27 or TRUNC_070__k141_2431_24
   KEGG R00754; MetaNetX MNXR95725

2. Glycerol:NAD+ oxidoreductase (rxn00763_c0), EC 1.1.1.1
   NAD + Glycerol <=> H+ + NADH + D-Glyceraldehyde  (cytosol)
   Genes: TRUNC_070__k141_11329_27 or TRUNC_070__k141_2431_24
   KEGG R01036; MetaNetX MNXR95709

3. Retinol:NAD+ oxidoreductase (rxn01530_c0), EC 1.1.1.1
   NAD + Retinol <=> H+ + NADH + Retinal  (cytosol)
   Genes: TRUNC_070__k141_11329_27 or TRUNC_070__k141_2431_24
   KEGG R02124; MetaNetX MNXR103439

4. (R)-Mevalonate:NAD+ oxidoreductase (rxn01608_c0), EC 1.1.1.1
   NADH + Mevaldate => NAD + Mevalonic acid  (cytosol)
   Genes: TRUNC_070__k141_11329_27 or TRUNC_070__k141_2431_24
   KEGG R02246; MetaNetX MNXR107403

5. Propane-1,3-diol:NAD+ 1-oxidoreductase (rxn01710_c0), EC 1.1.1.1
   H+ + NADH + Propanal <=> NAD + Optal  (cytosol)
   Genes: TRUNC_070__k141_11329_27 or TRUNC_070__k141_2431_24
   KEGG R02377; MetaNetX MNXR95727

6. Phenylethylalcohol:NAD+ oxidoreductase (rxn01902_c0), EC 1.1.1.1
   NAD + 2-phenylethanol <=> H+ + NADH + alpha-Tolualdehyde  (cytosol)
   Genes: TRUNC_070__k141_11329_27 or TRUNC_070__k141_2431_24
   KEGG R02611; MetaNetX MNXR95722

7. 4-Hydroxyphenylethanol:NAD+ oxidoreductase (rxn02996_c0), EC 1.1.1.1
   NAD + Tyrosol <=> H+ + NADH + 4-Hydroxyphenylacetaldehyde  (cytosol)
   Genes: TRUNC_070__k141_11329_27 or TRUNC_070__k141_2431_24
   KEGG R04304; MetaNetX MNXR108795

8. rxn03282 (rxn03282_c0), EC 1.1.1.1
   NAD + 5beta-Cholestane-3alpha,7alpha,26-triol <=> H+ + NADH + 3alpha,7alpha-Dihydroxy-5beta-cholestan-26-al  (cytosol)
   Genes: TRUNC_070__k141_11329_27 or TRUNC_070__k141_2431_24
   KEGG R04805; MetaNetX MNXR109129

9. 3,4-Dihydroxyphenylethyleneglycol:NAD+ oxidoreductase (rxn03333_c0), EC 1.1.1.1
   NAD + 3,4-Dihydroxyphenylethyleneglycol <=> H+ + NADH + 3,4-Dihydroxymandelaldehyde  (cytosol)
   Genes: TRUNC_070__k141_11329_27 or TRUNC_070__k141_2431_24
   KEGG R04880; MetaNetX MNXR94833

10. 3-Methylbutanol:NAD(P) oxidoreductase (rxn03955_c0), EC 1.1.1.1
   NAD + Isoamyl alcohol <=> H+ + NADH + 3-Methylbutanal  (cytosol)
   Genes: TRUNC_070__k141_11329_27 or TRUNC_070__k141_2431_24
   MetaNetX MNXR95720

11. 1-hydroxymethylnaphthalene:NAD+ oxidoreductase (rxn04726_c0), EC 1.1.1.1
   NAD + 1-Naphthalenemethanol <=> H+ + NADH + 1-Naphthaldehyde  (cytosol)
   Genes: TRUNC_070__k141_11329_27 or TRUNC_070__k141_2431_24
   KEGG R06917; MetaNetX MNXR110642

12. (2-naphthyl)methanol:NAD+ oxidoreductase (rxn04736_c0), EC 1.1.1.1
   NAD + (2-Naphthyl)methanol <=> H+ + NADH + 2-Naphthaldehyde  (cytosol)
   Genes: TRUNC_070__k141_11329_27 or TRUNC_070__k141_2431_24
   KEGG R06927; MetaNetX MNXR110652

13. Trichloroethanol:NAD+ oxidoreductase (rxn04908_c0), EC 1.1.1.1
   H+ + NADH + Chloral hydrate => H2O + NAD + Trichloroethanol  (cytosol)
   Genes: TRUNC_070__k141_11329_27 or TRUNC_070__k141_2431_24
   KEGG R07105; MetaNetX MNXR110813

14. alcophosphamide:NAD+ oxidoreductase (rxn11809_c0), EC 1.1.1.1
   H+ + NADH + Aldophosphamide <=> NAD + Alcophosphamide  (cytosol)
   Genes: TRUNC_070__k141_11329_27 or TRUNC_070__k141_2431_24
   KEGG R08281; MetaNetX MNXR111836

15. 2-phenyl-1,3-propanediol monocarbamate:NAD+ oxidoreductase (rxn11834_c0), EC 1.1.1.1
   NAD + 2-Phenyl-1,3-propanediol monocarbamate <=> H+ + NADH + 3-Carbamoyl-2-phenylpropionaldehyde  (cytosol)
   Genes: TRUNC_070__k141_11329_27 or TRUNC_070__k141_2431_24
   KEGG R08306; MetaNetX MNXR111858

16. 4-hydroxy-5-phenyltetrahydro-1,3-oxazin-2-one:NAD+ oxidoreductase (rxn11838_c0), EC 1.1.1.1
   NAD + 4-Hydroxy-5-phenyltetrahydro-1,3-oxazin-2-one <=> H+ + NADH + 5-Phenyl-1,3-oxazinane-2,4-dione  (cytosol)
   Genes: TRUNC_070__k141_11329_27 or TRUNC_070__k141_2431_24
   KEGG R08310; MetaNetX MNXR111862

17. trans-3-Chloro-2-propene-1-ol:NAD+ oxidoreductase (rxn14054_c0), EC 1.1.1.1
   NAD + trans-3-Chloro-2-propene-1-ol <=> H+ + NADH + 3-Chloroallyl aldehyde  (cytosol)
   Genes: TRUNC_070__k141_11329_27 or TRUNC_070__k141_2431_24
   KEGG R05233; MetaNetX MNXR109409

18. cis-3-Chloro-2-propene-1-ol:NAD+ oxidoreductase (rxn14089_c0), EC 1.1.1.1
   NAD + cis-3-Chloro-2-propene-1-ol <=> H+ + NADH + cis-3-Chloroallyl aldehyde  (cytosol)
   Genes: TRUNC_070__k141_11329_27 or TRUNC_070__k141_2431_24
   KEGG R05234; MetaNetX MNXR109410

Genes: TRUNC_070__k141_11329_27, TRUNC_070__k141_2431_24